Organism: Bos taurus
Category: Metabolic

Description
A triglyceride (TG, triacylglycerol, TAG, or triacylglyceride) is an ester derived from glycerol and three fatty acids. Triglycerides are the main constituents of body fat in humans and other animals, as well as vegetable fat. They are also present in the blood to enable the bidirectional transference of adipose fat and blood glucose from the liver, and are a major component of human skin oils (Wikipedia). De novo biosynthesis of triglycerides is also known as the phosphatidic acid pathway, and it is mainly associated with the liver and adipose tissue. All membrane-localized enzymes are coloured dark green in the image. First, dihydroxyacetone phosphate (or glycerone phosphate) from glycolysis is used by the cytosolic enzyme glycerol-3-phosphate dehydrogenase [NAD(+)] to synthesize sn-glycerol 3-phosphate. Second, the mitochondrial outer membrane enzyme glycerol-3-phosphate acyltransferase esterifies an acyl-group to the sn-1 position of sn-glycerol 3-phosphate to form 1-acyl-sn-glycerol 3-phosphate (lysophosphatidic acid or LPA). The next three steps are localized to the endoplasmic reticulum membrane. The enzyme 1-acyl-sn-glycerol-3-phosphate acyltransferase converts LPA into phosphatidic acid (1,2-diacyl-sn-glycerol 3-phosphate) by esterifying an acyl-group to the sn-2 position of the glycerol backbone. Next, magnesium-dependent phosphatidate phosphatase catalyzes the conversion of phosphatidic acid into diacylglycerol. Last, the enzyme diacylglycerol O-acyltransferase synthesizes triacylglycerol from diacylglycerol and a fatty acyl-CoA.

Steps
1. NADH + Dihydroxyacetone phosphate + Hydrogen Ion => NAD + Glycerol 3-phosphate; enzyme: Glycerol-3-phosphate dehydrogenase [NAD(+)], cytoplasmic (GPD1)
2. Gondoyl-CoA + Glycerol 3-phosphate => Coenzyme A + LPA(20:1(11Z)/0:0); enzyme: Dihydroxyacetone phosphate acyltransferase (GNPAT)
3. Transport: LPA(20:1(11Z)/0:0) [Mitochondrial Outer Membrane] => LPA(20:1(11Z)/0:0) [Endoplasmic Reticulum Membrane]
4. Gondoyl-CoA + LPA(20:1(11Z)/0:0) => Coenzyme A + PA(20:1(11Z)/20:1(11Z)); enzyme: 1-acyl-sn-glycerol-3-phosphate acyltransferase alpha (AGPAT1)
5. Water + PA(20:1(11Z)/20:1(11Z)) => Phosphate + DG(20:1(11Z)/20:1(11Z)/0:0); enzyme: Lipin 1 (LPIN1)
6. DG(20:1(11Z)/20:1(11Z)/0:0) + Adrenoyl-CoA => Coenzyme A + TG(20:1(11Z)/20:1(11Z)/22:4(7Z,10Z,13Z,16Z)); enzyme: Diacylglycerol O-acyltransferase 1 (DGAT1)

Linked pathways
Glycolysis via Dihydroxyacetone phosphate

Proteins
Glycerol-3-phosphate dehydrogenase [NAD(+)], cytoplasmic (GPD1, Q5EA88); Dihydroxyacetone phosphate acyltransferase (GNPAT, A4IF87); Lipin 1 (LPIN1, E1BPE8); Diacylglycerol O-acyltransferase 1 (DGAT1, Q8MK44); 1-acyl-sn-glycerol-3-phosphate acyltransferase alpha (AGPAT1, Q95JH2)

Metabolites
Adrenoyl-CoA; Coenzyme A; DG(20:1(11Z)/20:1(11Z)/0:0); Dihydroxyacetone phosphate; Glycerol 3-phosphate; Gondoyl-CoA; Hydrogen Ion; LPA(20:1(11Z)/0:0); NAD; NADH; PA(20:1(11Z)/20:1(11Z)); Phosphate; TG(20:1(11Z)/20:1(11Z)/22:4(7Z,10Z,13Z,16Z)); Water

Pathway: De Novo Triacylglycerol Biosynthesis TG(20:1(11Z)/20:1(11Z)/22:4(7Z,10Z,13Z,16Z)) (SMP0076345, PW077361)